Listeria_grayi_DSM_20601 (opencobra/cobratoolbox): Nucleotide salvage pathway
Organism: Listeria grayi DSM 20601
4 reactions and 4 genes.

- Adenine + 5-Phospho-alpha-D-ribose 1-diphosphate → AMP + Diphosphate in the cytosol. adenine phosphoribosyltransferase (EC 2.4.2.7, 2.4.2.8), encoded by 525367.9.peg.363.
- 5-Phospho-alpha-D-ribose 1-diphosphate + Guanine → Diphosphate + GMP in the cytosol. guanine phosphoribosyltransferase (EC 2.4.2.22, 2.4.2.7, 2.4.2.8), encoded by 525367.9.peg.2127.
- Hypoxanthine + 5-Phospho-alpha-D-ribose 1-diphosphate → Diphosphate + IMP in the cytosol. hypoxanthine phosphoribosyltransferase (Hypoxanthine) (EC 2.4.2.8), encoded by 525367.9.peg.2127.
- 5-Phospho-alpha-D-ribose 1-diphosphate + uracil → Diphosphate + UMP in the cytosol. uracil phosphoribosyltransferase (EC 2.4.2.9), encoded by 525367.9.peg.1053 or (525367.9.peg.1053 and 525367.9.peg.2183).

Genes: 525367.9.peg.363, 525367.9.peg.2127, 525367.9.peg.1053, 525367.9.peg.2183